A KEGG organism pathway
Organism: Acinetobacter sp. Z1 (Prokaryotes > Bacteria > other Gammaproteobacteria > Acinetobacter)
Derived from the reference map by orthology, which does not show that the pathway is active here.
Only part of this genome's gene assignments is listed here.

## Reaction sequence 1
Step 1: L-Glutamate => gamma-L-Glutamyl-L-cysteine. ATP + L-Glutamate + L-Cysteine <=> ADP + Orthophosphate + gamma-L-Glutamyl-L-cysteine (R00894, EC 6.3.2.2). Catalysed by glutamate---cysteine ligase: gshA (NGC85_00515).
Step 2: gamma-L-Glutamyl-L-cysteine => Glutathione. ATP + gamma-L-Glutamyl-L-cysteine + Glycine <=> ADP + Orthophosphate + Glutathione (R00497, EC 6.3.2.3). Catalysed by glutathione synthase: gshB (NGC85_00710).

## Further reactions
NADPH + Glutathione disulfide => NADP+ + Glutathione. 2 Glutathione + NADP+ <=> Glutathione disulfide + NADPH + H+ (R00115, EC 1.8.1.7). Catalysed by glutathione reductase (NADPH): gorA (NGC85_08690).
Glutathione => Glutathione disulfide. Hydrogen peroxide + 2 Glutathione <=> Glutathione disulfide + 2 H2O (R00274, EC 1.11.1.9). Catalysed by glutathione peroxidase: NGC85_09880.
Cys-Gly => Glycine + L-Cysteine. Cys-Gly + H2O <=> L-Cysteine + Glycine (R00899, EC 3.4.11.2, 3.4.13.-). Catalysed by aminopeptidase N: pepN (NGC85_10515); dipeptidase D: pepD (NGC85_09090).
R-S-Cysteinylglycine => S-Substituted L-cysteine + Glycine. R-S-Cysteinylglycine + H2O <=> S-Substituted L-cysteine + Glycine (R04951, EC 3.4.11.2, 3.4.13.-). Catalysed by aminopeptidase N: pepN; dipeptidase D: pepD.
NADP+ => NADPH. Isocitrate + NADP+ <=> 2-Oxoglutarate + CO2 + NADPH + H+ (R00267, EC 1.1.1.42). Catalysed by isocitrate dehydrogenase: NGC85_05080.

The pathway described above: Glutathione metabolism - Acinetobacter sp. Z1
KEGG pathway acik00480
Class: Metabolism > Metabolism of other amino acids

## Modules complete in this genome
Glutathione biosynthesis, glutamate => glutathione (M00118)
